Nicotinate and nicotinamide metabolism - Corynebacterium pseudotuberculosis 316
KEGG pathway cpg00760
Organism: Corynebacterium pseudotuberculosis 316 (Prokaryotes > Bacteria > Actinomycetota > Corynebacterium)
Projected from a reference pathway through KEGG orthologs, so not all of it need apply to this organism.
Class: Metabolism > Metabolism of cofactors and vitamins

Reactions
* Nicotinate D-ribonucleotide <=> Deamino-NAD+. ATP + Nicotinate D-ribonucleotide <=> Diphosphate + Deamino-NAD+ (R03005, EC 2.7.7.18). Catalysed by nicotinate-nucleotide adenylyltransferase: CP316_08040.
* Deamino-NAD+ => NAD+. ATP + Deamino-NAD+ + Ammonia <=> AMP + Diphosphate + NAD+ (R00189, EC 6.3.1.5). Catalysed by NAD+ synthase: nadE (CP316_08665).
* Succinate semialdehyde => Succinate. Succinate semialdehyde + NAD+ + H2O <=> Succinate + NADH + H+ (R00713, EC 1.2.1.16). Catalysed by succinate-semialdehyde dehydrogenase / glutarate-semialdehyde dehydrogenase: CP316_03340, CP316_09985.
* Succinate semialdehyde => Succinate. Succinate semialdehyde + NADP+ + H2O <=> Succinate + NADPH + H+ (R00714, EC 1.2.1.16, 1.2.1.79). Catalysed by succinate-semialdehyde dehydrogenase / glutarate-semialdehyde dehydrogenase: CP316_03340, CP316_09985.
* Nicotinate D-ribonucleotide <=> Nicotinate. Nicotinate D-ribonucleotide + Diphosphate + ADP + Orthophosphate <=> Nicotinate + 5-Phospho-alpha-D-ribose 1-diphosphate + ATP + H2O + H+ (R01724, EC 6.3.4.21). Catalysed by nicotinate phosphoribosyltransferase: CP316_08495.
* Nicotinate D-ribonucleotide => Nicotinate D-ribonucleoside. Nicotinate D-ribonucleotide + H2O <=> Nicotinate D-ribonucleoside + Orthophosphate (R03346, EC 3.1.3.5). Catalysed by 5'-nucleotidase: CP316_07665.
* Nicotinate D-ribonucleoside <=> Nicotinate. Nicotinate D-ribonucleoside + Orthophosphate <=> Nicotinate + alpha-D-Ribose 1-phosphate + H+ (R02295, EC 2.4.2.1). Catalysed by purine-nucleoside phosphorylase: deoD (CP316_00925).
* Deamino-NAD+ => Nicotinate D-ribonucleotide. Deamino-NAD+ + H2O <=> AMP + Nicotinate D-ribonucleotide (R03004, EC 3.6.1.22). Catalysed by NAD+ diphosphatase: CP316_02865.
* Nicotinamide => Nicotinate. Nicotinamide + H2O <=> Nicotinate + Ammonia (R01268, EC 3.5.1.19). Catalysed by nicotinamidase/pyrazinamidase: CP316_08375.
* NAD+ => Nicotinamide D-ribonucleotide. NAD+ + H2O <=> AMP + Nicotinamide D-ribonucleotide (R00103, EC 3.6.1.22). Catalysed by NAD+ diphosphatase: CP316_02865.
* Nicotinamide D-ribonucleotide <=> NAD+. ATP + Nicotinamide D-ribonucleotide <=> Diphosphate + NAD+ (R00137, EC 2.7.7.18). Catalysed by nicotinate-nucleotide adenylyltransferase: CP316_08040.
* NAD+ => NADP+. ATP + NAD+ <=> ADP + NADP+ (R00104, EC 2.7.1.23). Catalysed by NAD+ kinase: CP316_05025.
* Nicotinamide D-ribonucleotide => Nicotinate D-ribonucleotide. Nicotinamide D-ribonucleotide + H2O <=> Nicotinate D-ribonucleotide + Ammonia (R02322, EC 3.5.1.42). Catalysed by nicotinamide-nucleotide amidase: CP316_06515.
* Nicotinamide D-ribonucleotide => Nicotinamide-beta-riboside. Nicotinamide D-ribonucleotide + H2O <=> Nicotinamide-beta-riboside + Orthophosphate (R02323, EC 3.1.3.5). Catalysed by 5'-nucleotidase: CP316_07665.
* Nicotinamide-beta-riboside <=> Nicotinamide. Nicotinamide-beta-riboside + Orthophosphate <=> Nicotinamide + alpha-D-Ribose 1-phosphate (R02294, EC 2.4.2.1). Catalysed by purine-nucleoside phosphorylase: deoD.
